One subsystem of AGORA2 Pseudomonas aeruginosa 213BR, a genome-scale metabolic model of Pseudomonas aeruginosa 213BR, version 2.01: 21 reactions and 56 genes.
Reactions are grouped by the subsystem they have in other AGORA2 strains.

reaction | equation | compartment | EC | gene rule | PMID
2-Oxoaldehyde:NAD+ 2-oxidoreductase | 2-Oxoaldehyde + Water + Nicotinamide adenine dinucleotide <-> 2-Oxocarboxylate + 2 proton + Nicotinamide adenine dinucleotide - reduced | cytoplasm | - | WP_019725975.1 or WP_016851648.1 | -
alpha-amino acid:NADP+ oxidoreductase (deaminating) | alpha-Amino acid + Water + Nicotinamide adenine dinucleotide phosphate <-> 2-Oxocarboxylate + Nicotinamide adenine dinucleotide phosphate - reduced + Ammonium | cytoplasm | - | IAK_RS0119785 or WP_003091859.1 | -
L-amino-aicd:NAD+ oxidoreductase (deaminating) | Water + L-2-Amino acid + Nicotinamide adenine dinucleotide <-> 2-Oxocarboxylate + Nicotinamide adenine dinucleotide - reduced + Ammonium | cytoplasm | - | WP_003091859.1 or IAK_RS0119785 | -
Amide hydrolase | Amide + Water <-> R total + Ammonium | cytoplasm | - | WP_003100077.1 or IAK_RS0129535 or WP_019727056.1 or IAK_RS0130490 or IAK_RS0120590 or IAK_RS0131260 or IAK_RS31775 or IAK_RS0101495 | -
cyclic 2,3-diphosphoglycerate synthase | 2,3-bisphosphonato-D-glycerate(5-) + ATP + proton <-> ADP + Cyclic 2,3-bisphospho-D-glycerate + hydrogenphosphate | cytoplasm | - | WP_003098560.1 or IAK_RS0120735 | -
D-Glyceraldehyde 3-phosphate phosphatase | L-arginine + Glyceraldehyde 3-phosphate <-> proton + L-N2-(2-Carboxyethyl)arginine + hydrogenphosphate | cytoplasm | - | WP_003094332.1 or IAK_RS0124950 | -
Carboxylic Acid Dissociation | Carbon dioxide + Water <-> proton + Bicarbonate | cytoplasm | 4.2.1.1 | WP_003107081.1 or WP_016263981.1 or WP_003095021.1 or IAK_RS0100565 or IAK_RS0126725 or IAK_RS0110945 or WP_019727083.1 or WP_019726037.1 | -
Peptidylproline Cis-Trans-Isomerase | Peptidylproline-(Omega=0) <-> Peptidylproline-(Omega=180) | cytoplasm | 5.2.1.8 | WP_019725669.1 | -
Methylated-DNA-[Protein]-Cysteine S-Methyltransferase | Protein-L-Cysteine + Dna-Containing-6-O-Methylguanine <-> Protein-S-Methyl-L-Cysteine + Dna-Containing-Guanine | cytoplasm | 2.1.1.63 | WP_003106082.1 or IAK_RS0116715 | -
Peptide-L-Aspartate, 2-Oxoglutarate:Oxygen Oxidoreductase (3-Hydroxylating) | Peptide-L-Aspartate + 2-Oxoglutarate + O2 -> Peptide-3-Hydroxy-L-Aspartate + Carbon dioxide + Succinate | cytoplasm | 1.14.11.16 | WP_003158799.1 or WP_003089190.1 | -
S-Adenosyl-L-Methionine:2- (3-Carboxy-3-Aminopropyl)-L-Histidine Methyltransferase | Peptide-2-[3-Carboxy-3-(Methylammonio)Propyl]-L-Histidine + S-Adenosyl-L-homocysteine + proton <-> Peptide-2-(3-Carboxy-3-Aminopropyl)-L-Histidine + S-Adenosyl-L-methionine | cytoplasm | 2.1.1.98 | WP_003101947.1 or WP_003114049.1 | -
alcohol:NAD+ oxidoreductase | 2-Hydroxymethylnaphthalene + Nicotinamide adenine dinucleotide <-> 2-Naphthaldehyde + proton + Nicotinamide adenine dinucleotide - reduced | cytoplasm | - | IAK_RS0112280 or WP_003113628.1 or WP_009876076.1 or IAK_RS0107650 or IAK_RS0130680 or IAK_RS0110630 or IAK_RS0111250 or WP_003118209.1 or IAK_RS0129435 or IAK_RS0106190 or IAK_RS0111860 | -
alcohol:NAD+ oxidoreductase | 1-Hydroxymethylnaphthalene + Nicotinamide adenine dinucleotide <-> 1-Naphthaldehyde + proton + Nicotinamide adenine dinucleotide - reduced | cytoplasm | - | IAK_RS0129435 or IAK_RS0106190 or IAK_RS0111860 or IAK_RS0110630 or WP_003118209.1 or IAK_RS0111250 or WP_009876076.1 or IAK_RS0130680 or IAK_RS0107650 or WP_003113628.1 or IAK_RS0112280 | -
Orthophosphoric-monoester phosphohydrolase (alkaline optimum) | Water + Phosphate monoester <-> proton + alcohol + hydrogenphosphate | cytoplasm | - | WP_019726670.1 | -
NAD+:peptide-diphthamide N-(ADP-D-ribosyl)transferase | Nicotinamide adenine dinucleotide + Peptide diphthamide <-> proton + Nicotinamide + Peptide N-(ADP-D-ribosyl)diphthamide | cytoplasm | - | IAK_RS0125315 | -
primary_alcohol:NAD+ oxidoreductase | Primary alcohol + Nicotinamide adenine dinucleotide <-> Aldehyde + proton + Nicotinamide adenine dinucleotide - reduced | cytoplasm | - | WP_009876076.1 or IAK_RS0107650 or IAK_RS0130680 or WP_003113628.1 or IAK_RS0112280 or IAK_RS0106190 or IAK_RS0129435 or IAK_RS0111860 or IAK_RS0110630 or IAK_RS0111250 or WP_003118209.1 | -
Aldehyde:oxygen oxidoreductase | Aldehyde + Water + O2 -> R total + Hydrogen peroxide + proton | cytoplasm | - | WP_019486275.1 or WP_019726909.1 | -
[Acetyl-CoA carboxylase] phosphate phosphohydrolase | [Acetyl-CoA carboxylase] phosphate + Water <-> [Acetyl-CoA carboxylase] + proton + hydrogenphosphate | cytoplasm | - | WP_019726669.1 | -
Peroxidase (Multiple Substrates) | Hydrogen peroxide + methanol -> formaldehyde + 2 Water | cytoplasm | 1.11.1.21, 1.11.1.6, 1.11.1.7 | WP_003103909.1 or IAK_RS0111405 or IAK_RS0123820 or IAK_RS0126380 or IAK_RS0110360 or WP_003094881.1 or WP_019726123.1 or WP_003099129.1 or WP_003092073.1 | -
Secondary_alcohol:NAD+ oxidoreductase | Secondary alcohol + Nicotinamide adenine dinucleotide <-> proton + Ketone + Nicotinamide adenine dinucleotide - reduced | cytoplasm | - | IAK_RS0111860 or IAK_RS0129435 or IAK_RS0106190 or IAK_RS0111250 or WP_003118209.1 or IAK_RS0110630 or IAK_RS0130680 or IAK_RS0107650 or WP_009876076.1 or WP_003113628.1 or IAK_RS0112280 | -
(S)-Methylmalonate Semialdehyde:Oxygen Oxidoreductase Valine, Leucine And Isoleucine Degradation | Methylmalonate + Hydrogen peroxide + proton <-> 2-methyl-3-oxopropanoate + Water + O2 | cytoplasm | 1.2.3.1 | WP_019726909.1 or WP_019486275.1 | -

Subsystem: Miscellaneous